One subsystem of genericHuman2 (SysBioChalmers/LiverCellMetabolismSimulation), a genome-scale metabolic model of Homo sapiens: 340 reactions and 90 genes (part 2 of 2).

reaction | equation | compartment | EC | gene rule | PMID
HMR 8776 | hydroxypyruvate [cytosol] ⇌ hydroxypyruvate [mitochondrion] | several | - | - | -
HMR_8785 | imidazole-4-acetaldehyde [cytosol] ⇌ imidazole-4-acetaldehyde [mitochondrion] | several | - | - | -
HMR_8848 | thiocyanate [mitochondrion] → thiocyanate [cytosol] | several | - | - | -
HMR_8890 | betaine [cytosol] ⇌ betaine [mitochondrion] | several | - | - | -
HMR_8891 | sn-glycerol-3-phosphate [cytosol] → sn-glycerol-3-phosphate [mitochondrion] | several | - | - | -
HMR_8910 | inosine [cytosol] → inosine [mitochondrion] | several | - | SLC29A1 | - Closed in the default model.
HMR 9174 | itaconate [cytosol] ⇌ itaconate [mitochondrion] | several | - | - | -
HMR_9194 | agmatine [cytosol] ⇌ agmatine [mitochondrion] | several | - | - | -
HMR_9675 | glycolate [mitochondrion] ⇌ glycolate [cytosol] | several | - | - | -
HMR_9676 | indoleacetate [mitochondrion] ⇌ indoleacetate [cytosol] | several | - | - | -
HMR_9677 | L-1-pyrroline-3-hydroxy-5-carboxylate [mitochondrion] ⇌ L-1-pyrroline-3-hydroxy-5-carboxylate [cytosol] | several | - | - | -
HMR_8771 | ATP [cytosol] + GSH [cytosol] + H2O [cytosol] → ADP [cytosol] + GSH [mitochondrion] + Pi [cytosol] | several | - | - | -
HMR_4940 | GSH [cytosol] + Pi [mitochondrion] ⇌ GSH [mitochondrion] + Pi [cytosol] | several | - | SLC25A10 | -
HMR_6391 | AKG [cytosol] + GSH [mitochondrion] → AKG [mitochondrion] + GSH [cytosol] | several | - | SLC25A11 | - Closed in the default model.
HMR_8022 | AKG [mitochondrion] + L-2-aminoadipate [cytosol] → AKG [cytosol] + L-2-aminoadipate [mitochondrion] | several | - | SLC25A21 | -
HMR_4237 | 2-oxoadipate [cytosol] + AKG [mitochondrion] ⇌ 2-oxoadipate [mitochondrion] + AKG [cytosol] | several | - | SLC25A21 | -
HMR_4851 | AKG [cytosol] + succinate [mitochondrion] → AKG [mitochondrion] + succinate [cytosol] | several | - | SLC25A10 | - Closed in the default model.
HMR_4852 | AKG [cytosol] + malate [mitochondrion] ⇌ AKG [mitochondrion] + malate [cytosol] | several | - | SLC25A11 | -
HMR_6286 | AKG [mitochondrion] + citrate [cytosol] + H+ [cytosol] → AKG [cytosol] + citrate [mitochondrion] + H+ [mitochondrion] | several | - | SLC25A1 | - Closed in the default model.
HMR_6330 | AKG [cytosol] + Pi [mitochondrion] → AKG [mitochondrion] + Pi [cytosol] | several | - | SLC25A10 | - Closed in the default model.
HMR_6289 | AKG [mitochondrion] + H+ [cytosol] + isocitrate [cytosol] → AKG [cytosol] + H+ [mitochondrion] + isocitrate [mitochondrion] | several | - | SLC25A1 | - Closed in the default model.
HMR_4972 | citrate [cytosol] + isocitrate [mitochondrion] → citrate [mitochondrion] + isocitrate [cytosol] | several | - | SLC25A1 | - Closed in the default model.
HMR 4964 | citrate [cytosol] + malate [mitochondrion] ⇌ citrate [mitochondrion] + malate [cytosol] | several | - | SLC25A1 | -
HMR_4971 | citrate [mitochondrion] + PEP [cytosol] ⇌ citrate [cytosol] + PEP [mitochondrion] | several | - | SLC25A1 | -
HMR_6276 | cis-aconitate [cytosol] + citrate [mitochondrion] ⇌ cis-aconitate [mitochondrion] + citrate [cytosol] | several | - | SLC25A1 | -
HMR_6277 | cis-aconitate [cytosol] + isocitrate [mitochondrion] ⇌ cis-aconitate [mitochondrion] + isocitrate [cytosol] | several | - | SLC25A1 | -
HMR_6298 | cis-aconitate [mitochondrion] + PEP [cytosol] ⇌ cis-aconitate [cytosol] + PEP [mitochondrion] | several | - | SLC25A1 | -
HMR_6293 | AKG [mitochondrion] + cis-aconitate [cytosol] + H+ [cytosol] → AKG [cytosol] + cis-aconitate [mitochondrion] + H+ [mitochondrion] | several | - | SLC25A1 | - Closed in the default model.
HMR_6294 | cis-aconitate [cytosol] + H+ [cytosol] + succinate [mitochondrion] → cis-aconitate [mitochondrion] + H+ [mitochondrion] + succinate [cytosol] | several | - | SLC25A1 | -
HMR_4854 | fumarate [cytosol] + succinate [mitochondrion] ⇌ fumarate [mitochondrion] + succinate [cytosol] | several | - | SLC25A10 | -
HMR_3971 | fumarate [mitochondrion] + Pi [cytosol] ⇌ fumarate [cytosol] + Pi [mitochondrion] | several | - | SLC25A10 | -
HMR_4855 | fumarate [cytosol] + malate [mitochondrion] ⇌ fumarate [mitochondrion] + malate [cytosol] | several | - | SLC25A11 | -
HMR_6521 | fumarate [cytosol] + thiosulfate [mitochondrion] ⇌ fumarate [mitochondrion] + thiosulfate [cytosol] | several | - | SLC25A10 | -
HMR_8741 | fumarate [cytosol] + sulfite [mitochondrion] ⇌ fumarate [mitochondrion] + sulfite [cytosol] | several | - | SLC25A10 | -
HMR_8742 | fumarate [cytosol] + sulfate [mitochondrion] ⇌ fumarate [mitochondrion] + sulfate [cytosol] | several | - | SLC25A10 | -
HMR_4863 | succinate [cytosol] + sulfate [mitochondrion] ⇌ succinate [mitochondrion] + sulfate [cytosol] | several | - | - | -
HMR_4862 | Pi [cytosol] + succinate [mitochondrion] ⇌ Pi [mitochondrion] + succinate [cytosol] | several | - | SLC25A10 | -
HMR_4864 | succinate [cytosol] + sulfite [mitochondrion] ⇌ succinate [mitochondrion] + sulfite [cytosol] | several | - | SLC25A10 | -
HMR_6287 | citrate [cytosol] + H+ [cytosol] + succinate [mitochondrion] → citrate [mitochondrion] + H+ [mitochondrion] + succinate [cytosol] | several | - | SLC25A1 | -
Citratetransporter,mitochondrial | citrate [mitochondrion] → citrate [cytosol] | several | - | - | -
HMR_6288 | citrate [cytosol] + H+ [cytosol] + oxalate [mitochondrion] → citrate [mitochondrion] + H+ [mitochondrion] + oxalate [cytosol] | several | - | SLC25A1 | -
HMR_6290 | H+ [cytosol] + isocitrate [cytosol] + succinate [mitochondrion] → H+ [mitochondrion] + isocitrate [mitochondrion] + succinate [cytosol] | several | - | SLC25A1 | -
HMR_6297 | isocitrate [mitochondrion] + PEP [cytosol] ⇌ isocitrate [cytosol] + PEP [mitochondrion] | several | - | SLC25A1 | -
HMR_6291 | H+ [cytosol] + isocitrate [cytosol] + malate [mitochondrion] → H+ [mitochondrion] + isocitrate [mitochondrion] + malate [cytosol] | several | - | SLC25A1 | -
HMR_4865 | malate [mitochondrion] + Pi [cytosol] ⇌ malate [cytosol] + Pi [mitochondrion] | several | - | SLC25A10 | -
HMR_4867 | malate [cytosol] + sulfate [mitochondrion] ⇌ malate [mitochondrion] + sulfate [cytosol] | several | - | SLC25A10 | -
HMR_3949 | malate [mitochondrion] + OAA [cytosol] → malate [cytosol] + OAA [mitochondrion] | several | - | - | -
HMR_4868 | malate [cytosol] + sulfite [mitochondrion] ⇌ malate [mitochondrion] + sulfite [cytosol] | several | - | SLC25A10 | -
HMR_6295 | cis-aconitate [cytosol] + H+ [cytosol] + malate [mitochondrion] → cis-aconitate [mitochondrion] + H+ [mitochondrion] + malate [cytosol] | several | - | SLC25A1 | -
HMR_6522 | malate [cytosol] + thiosulfate [mitochondrion] ⇌ malate [mitochondrion] + thiosulfate [cytosol] | several | - | SLC25A10 | -
HMR_4184 | 2 ferricytochrome C [mitochondrion] + H2O [cytosol] + sulfite [cytosol] → 2 ferrocytochrome C [mitochondrion] + 2 H+ [cytosol] + sulfate [cytosol] | several | 1.8.2.1 | - | -
HMR_4871 | malonate [cytosol] + sulfate [mitochondrion] ⇌ malonate [mitochondrion] + sulfate [cytosol] | several | - | SLC25A10 | -
HMR_4870 | malonate [mitochondrion] + Pi [cytosol] ⇌ malonate [cytosol] + Pi [mitochondrion] | several | - | SLC25A10 | -
HMR_4872 | malonate [cytosol] + sulfite [mitochondrion] ⇌ malonate [mitochondrion] + sulfite [cytosol] | several | - | SLC25A10 | -
HMR_6292 | H+ [cytosol] + isocitrate [cytosol] + oxalate [mitochondrion] → H+ [mitochondrion] + isocitrate [mitochondrion] + oxalate [cytosol] | several | - | SLC25A1 | -
HMR_6296 | cis-aconitate [cytosol] + H+ [cytosol] + oxalate [mitochondrion] → cis-aconitate [mitochondrion] + H+ [mitochondrion] + oxalate [cytosol] | several | - | SLC25A1 | -
HMR_4738 | 2-aminoadipate 6-semialdehyde [cytosol] + L-2-aminoadipate [mitochondrion] ⇌ 2-aminoadipate 6-semialdehyde [mitochondrion] + L-2-aminoadipate [cytosol] | several | - | - | -
HMR_3825 | aspartate [mitochondrion] + glutamate [cytosol] + H+ [cytosol] → aspartate [cytosol] + glutamate [mitochondrion] + H+ [mitochondrion] | several | - | SLC25A13 or SLC25A12 | -
HMR_3863 | 3-sulfinoalanine [cytosol] + aspartate [mitochondrion] ⇌ 3-sulfinoalanine [mitochondrion] + aspartate [cytosol] | several | - | SLC25A13 or SLC25A12 | -
HMR 3864 | 3-sulfinoalanine [mitochondrion] + glutamate [cytosol] + H+ [cytosol] → 3-sulfinoalanine [cytosol] + glutamate [mitochondrion] + H+ [mitochondrion] | several | - | SLC25A13 or SLC25A12 | -
HMR_4963 | glutamate [mitochondrion] + proline [cytosol] → glutamate [cytosol] + proline [mitochondrion] | several | - | - | -
HMR_5122 | glutamate [cytosol] + H+ [cytosol] → glutamate [mitochondrion] + H+ [mitochondrion] | several | - | SLC25A22 or SLC25A18 | -
HMR_5126 | H+ [cytosol] + proline [mitochondrion] → H+ [mitochondrion] + proline [cytosol] | several | - | - | -
HMR_5125 | H+ [cytosol] + proline [cytosol] → H+ [mitochondrion] + proline [mitochondrion] | several | - | - | -
HMR_4926 | H+ [cytosol] + pyruvate [cytosol] → H+ [mitochondrion] + pyruvate [mitochondrion] | several | - | MPC1 or MPC2 or MPC1L | -
HMR_5426 | acetoacetate [cytosol] + pyruvate [mitochondrion] → acetoacetate [mitochondrion] + pyruvate [cytosol] | several | - | - | - Closed in the default model.
HMR_5015 | (R)-3-hydroxybutanoate [mitochondrion] + H+ [cytosol] → (R)-3-hydroxybutanoate [cytosol] + H+ [mitochondrion] | several | - | - | -
HMR_5016 | (R)-3-hydroxybutanoate [cytosol] + H+ [cytosol] → (R)-3-hydroxybutanoate [mitochondrion] + H+ [mitochondrion] | several | - | SLC16A1 | -
HMR_5101 | glutamine [cytosol] + H+ [cytosol] → glutamine [mitochondrion] + H+ [mitochondrion] | several | - | - | -
HMR_5102 | glutamine [mitochondrion] + H+ [cytosol] → glutamine [cytosol] + H+ [mitochondrion] | several | - | - | -
HMR_5105 | H+ [cytosol] + ornithine [mitochondrion] → H+ [mitochondrion] + ornithine [cytosol] | several | - | SLC25A15 or SLC25A2 | -
HMR_6301 | H+ [cytosol] + lysine [mitochondrion] + ornithine [cytosol] → H+ [mitochondrion] + lysine [cytosol] + ornithine [mitochondrion] | several | - | SLC25A15 or SLC25A2 | -
HMR_6300 | arginine [mitochondrion] + H+ [cytosol] + lysine [cytosol] → arginine [cytosol] + H+ [mitochondrion] + lysine [mitochondrion] | several | - | SLC25A2 | - Closed in the default model.
HMR_6299 | arginine [cytosol] + H+ [cytosol] + lysine [mitochondrion] → arginine [mitochondrion] + H+ [mitochondrion] + lysine [cytosol] | several | - | SLC25A2 | - Closed in the default model.
HMR_6307 | arginine [mitochondrion] + H+ [cytosol] + ornithine [cytosol] → arginine [cytosol] + H+ [mitochondrion] + ornithine [mitochondrion] | several | - | SLC25A15 or SLC25A2 | -
HMR_6308 | arginine [cytosol] + H+ [cytosol] + ornithine [mitochondrion] → arginine [mitochondrion] + H+ [mitochondrion] + ornithine [cytosol] | several | - | SLC25A15 or SLC25A2 | -
HMR_6309 | arginine [mitochondrion] + H+ [cytosol] + histidine [cytosol] → arginine [cytosol] + H+ [mitochondrion] + histidine [mitochondrion] | several | - | SLC25A2 | - Closed in the default model.
HMR_6310 | arginine [cytosol] + H+ [cytosol] + histidine [mitochondrion] → arginine [mitochondrion] + H+ [mitochondrion] + histidine [cytosol] | several | - | SLC25A2 | - Closed in the default model.
HMR_6311 | arginine [mitochondrion] + citrulline [cytosol] + H+ [cytosol] → arginine [cytosol] + citrulline [mitochondrion] + H+ [mitochondrion] | several | - | SLC25A2 | - Closed in the default model.
HMR_6312 | arginine [cytosol] + citrulline [mitochondrion] + H+ [cytosol] → arginine [mitochondrion] + citrulline [cytosol] + H+ [mitochondrion] | several | - | SLC25A2 | - Closed in the default model.
HMR_6324 | arginine [mitochondrion] + H+ [cytosol] → arginine [cytosol] + H+ [mitochondrion] | several | - | SLC25A15 or SLC25A2 | -
HMR_6323 | arginine [cytosol] + H+ [cytosol] → arginine [mitochondrion] + H+ [mitochondrion] | several | - | SLC25A15 or SLC25A2 | -
HMR_6305 | citrulline [cytosol] + H+ [cytosol] + lysine [mitochondrion] → citrulline [mitochondrion] + H+ [mitochondrion] + lysine [cytosol] | several | - | SLC25A2 | - Closed in the default model.
HMR_6306 | citrulline [mitochondrion] + H+ [cytosol] + lysine [cytosol] → citrulline [cytosol] + H+ [mitochondrion] + lysine [mitochondrion] | several | - | SLC25A2 | - Closed in the default model.
HMR_6315 | citrulline [cytosol] + H+ [cytosol] + histidine [mitochondrion] → citrulline [mitochondrion] + H+ [mitochondrion] + histidine [cytosol] | several | - | - | -
HMR_6316 | citrulline [mitochondrion] + H+ [cytosol] + histidine [cytosol] → citrulline [cytosol] + H+ [mitochondrion] + histidine [mitochondrion] | several | - | SLC25A2 | - Closed in the default model.
HMR_6318 | citrulline [cytosol] + H+ [cytosol] + ornithine [mitochondrion] → citrulline [mitochondrion] + H+ [mitochondrion] + ornithine [cytosol] | several | - | SLC25A15 or SLC25A2 | -
HMR_6317 | citrulline [mitochondrion] + H+ [cytosol] + ornithine [cytosol] → citrulline [cytosol] + H+ [mitochondrion] + ornithine [mitochondrion] | several | - | SLC25A15 or SLC25A2 | -
HMR_6302 | H+ [cytosol] + lysine [cytosol] + ornithine [mitochondrion] → H+ [mitochondrion] + lysine [mitochondrion] + ornithine [cytosol] | several | - | SLC25A15 or SLC25A2 | -
HMR_6303 | H+ [cytosol] + histidine [cytosol] + lysine [mitochondrion] → H+ [mitochondrion] + histidine [mitochondrion] + lysine [cytosol] | several | - | SLC25A2 | - Closed in the default model.
HMR_6304 | H+ [cytosol] + histidine [mitochondrion] + lysine [cytosol] → H+ [mitochondrion] + histidine [cytosol] + lysine [mitochondrion] | several | - | SLC25A2 | - Closed in the default model.
HMR_6313 | H+ [cytosol] + histidine [cytosol] + ornithine [mitochondrion] → H+ [mitochondrion] + histidine [mitochondrion] + ornithine [cytosol] | several | - | SLC25A15 or SLC25A2 | -
HMR_6314 | H+ [cytosol] + histidine [mitochondrion] + ornithine [cytosol] → H+ [mitochondrion] + histidine [cytosol] + ornithine [mitochondrion] | several | - | SLC25A15 or SLC25A2 | -
HMR_6325 | H+ [cytosol] + histidine [cytosol] → H+ [mitochondrion] + histidine [mitochondrion] | several | - | - | -
HMR_6326 | H+ [cytosol] + histidine [mitochondrion] → H+ [mitochondrion] + histidine [cytosol] | several | - | SLC25A2 | - Closed in the default model.
HMR_6321 | H+ [cytosol] + lysine [mitochondrion] → H+ [mitochondrion] + lysine [cytosol] | several | - | SLC25A15 or SLC25A2 | -
HMR_6327 | citrulline [mitochondrion] + H+ [cytosol] → citrulline [cytosol] + H+ [mitochondrion] | several | - | SLC25A15 or SLC25A2 | -
HMR_5115 | H+ [cytosol] + phenylalanine [cytosol] → H+ [mitochondrion] + phenylalanine [mitochondrion] | several | - | - | -
HMR_5116 | H+ [cytosol] + phenylalanine [mitochondrion] → H+ [mitochondrion] + phenylalanine [cytosol] | several | - | - | -
HMR_5348 | 2-oxobutyrate [cytosol] + H+ [cytosol] → 2-oxobutyrate [mitochondrion] + H+ [mitochondrion] | several | - | SLC16A8 or SLC16A6 or SLC16A7 or SLC16A3 or SLC16A1 or SLC16A4 or SLC16A5 | -
HMR_5349 | 2-oxobutyrate [mitochondrion] + H+ [cytosol] → 2-oxobutyrate [cytosol] + H+ [mitochondrion] | several | - | SLC16A8 or SLC16A6 or SLC16A7 or SLC16A3 or SLC16A1 or SLC16A4 or SLC16A5 | -
HMR_6332 | ATP [mitochondrion] + dADP [cytosol] → ATP [cytosol] + dADP [mitochondrion] | several | - | SLC25A19 | -
HMR_7804 | dADP [mitochondrion] + dCDP [cytosol] ⇌ dADP [cytosol] + dCDP [mitochondrion] | several | - | SLC25A19 | -
HMR_6335 | ADP [mitochondrion] + dADP [cytosol] → ADP [cytosol] + dADP [mitochondrion] | several | - | SLC25A19 | -
HMR_7806 | dADP [mitochondrion] + dGDP [cytosol] ⇌ dADP [cytosol] + dGDP [mitochondrion] | several | - | SLC25A19 | -
HMR_7812 | dADP [cytosol] + dUDP [mitochondrion] ⇌ dADP [mitochondrion] + dUDP [cytosol] | several | - | SLC25A19 | -
HMR_7820 | dADP [cytosol] + dTDP [mitochondrion] ⇌ dADP [mitochondrion] + dTDP [cytosol] | several | - | SLC25A19 | -
HMR_7831 | dADP [mitochondrion] + dUTP [cytosol] → dADP [cytosol] + dUTP [mitochondrion] | several | - | SLC25A19 | -
HMR_7838 | dADP [mitochondrion] + dTTP [cytosol] → dADP [cytosol] + dTTP [mitochondrion] | several | - | SLC25A19 | -
HMR_7844 | dADP [mitochondrion] + dCTP [cytosol] → dADP [cytosol] + dCTP [mitochondrion] | several | - | SLC25A19 | -
HMR_7847 | dADP [mitochondrion] + dGTP [cytosol] → dADP [cytosol] + dGTP [mitochondrion] | several | - | SLC25A19 | -
HMR_7854 | dADP [mitochondrion] + dATP [cytosol] → dADP [cytosol] + dATP [mitochondrion] | several | - | SLC25A19 | -
HMR_7808 | dTDP [cytosol] + dUDP [mitochondrion] ⇌ dTDP [mitochondrion] + dUDP [cytosol] | several | - | SLC25A19 | -
HMR_7818 | dGDP [cytosol] + dTDP [mitochondrion] ⇌ dGDP [mitochondrion] + dTDP [cytosol] | several | - | SLC25A19 | -
HMR_7810 | dGDP [cytosol] + dUDP [mitochondrion] ⇌ dGDP [mitochondrion] + dUDP [cytosol] | several | - | SLC25A19 | -
HMR_7824 | dCDP [mitochondrion] + dGDP [cytosol] ⇌ dCDP [cytosol] + dGDP [mitochondrion] | several | - | SLC25A19 | -
HMR_7814 | dCDP [cytosol] + dUDP [mitochondrion] ⇌ dCDP [mitochondrion] + dUDP [cytosol] | several | - | SLC25A19 | -
HMR_7822 | dCDP [cytosol] + dTDP [mitochondrion] ⇌ dCDP [mitochondrion] + dTDP [cytosol] | several | - | SLC25A19 | -
HMR_7830 | dATP [cytosol] + dCDP [mitochondrion] → dATP [mitochondrion] + dCDP [cytosol] | several | - | SLC25A19 | -
HMR_7825 | ADP [mitochondrion] + dCDP [cytosol] → ADP [cytosol] + dCDP [mitochondrion] | several | - | SLC25A19 | -
HMR_7832 | dCDP [mitochondrion] + dUTP [cytosol] → dCDP [cytosol] + dUTP [mitochondrion] | several | - | SLC25A19 | -
HMR_7826 | ATP [mitochondrion] + dCDP [cytosol] → ATP [cytosol] + dCDP [mitochondrion] | several | - | SLC25A19 | -
HMR_7840 | dCDP [mitochondrion] + dTTP [cytosol] → dCDP [cytosol] + dTTP [mitochondrion] | several | - | SLC25A19 | -
HMR_7841 | dCDP [mitochondrion] + dCTP [cytosol] → dCDP [cytosol] + dCTP [mitochondrion] | several | - | SLC25A19 | -
HMR_7852 | dCDP [mitochondrion] + dGTP [cytosol] → dCDP [cytosol] + dGTP [mitochondrion] | several | - | SLC25A19 | -
HMR_7815 | ATP [mitochondrion] + dTDP [cytosol] → ATP [cytosol] + dTDP [mitochondrion] | several | - | SLC25A19 | -
HMR_7827 | dTDP [mitochondrion] + dUTP [cytosol] → dTDP [cytosol] + dUTP [mitochondrion] | several | - | SLC25A19 | -
HMR_7816 | ADP [mitochondrion] + dTDP [cytosol] → ADP [cytosol] + dTDP [mitochondrion] | several | - | SLC25A19 | -
HMR_7836 | dTDP [mitochondrion] + dTTP [cytosol] → dTDP [cytosol] + dTTP [mitochondrion] | several | - | SLC25A19 | -
HMR_7848 | dATP [cytosol] + dTDP [mitochondrion] → dATP [mitochondrion] + dTDP [cytosol] | several | - | SLC25A19 | -
HMR_7850 | dGTP [cytosol] + dTDP [mitochondrion] → dGTP [mitochondrion] + dTDP [cytosol] | several | - | SLC25A19 | -
HMR_6334 | ATP [mitochondrion] + dUDP [cytosol] → ATP [cytosol] + dUDP [mitochondrion] | several | - | SLC25A19 | -
HMR_7828 | dUDP [mitochondrion] + dUTP [cytosol] → dUDP [cytosol] + dUTP [mitochondrion] | several | - | SLC25A19 | -
HMR_6337 | ADP [mitochondrion] + dUDP [cytosol] → ADP [cytosol] + dUDP [mitochondrion] | several | - | SLC25A19 | -
HMR_7835 | dTTP [cytosol] + dUDP [mitochondrion] → dTTP [mitochondrion] + dUDP [cytosol] | several | - | SLC25A19 | -
HMR_7839 | dATP [cytosol] + dUDP [mitochondrion] → dATP [mitochondrion] + dUDP [cytosol] | several | - | SLC25A19 | -
HMR_7842 | dCTP [cytosol] + dUDP [mitochondrion] → dCTP [mitochondrion] + dUDP [cytosol] | several | - | SLC25A19 | -
HMR_7849 | dGTP [cytosol] + dUDP [mitochondrion] → dGTP [mitochondrion] + dUDP [cytosol] | several | - | SLC25A19 | -
HMR_7829 | dGDP [mitochondrion] + dUTP [cytosol] → dGDP [cytosol] + dUTP [mitochondrion] | several | - | SLC25A19 | -
HMR_6333 | ATP [mitochondrion] + dGDP [cytosol] → ATP [cytosol] + dGDP [mitochondrion] | several | - | SLC25A19 | -
HMR_7837 | dGDP [mitochondrion] + dTTP [cytosol] → dGDP [cytosol] + dTTP [mitochondrion] | several | - | SLC25A19 | -
HMR_6336 | ADP [mitochondrion] + dGDP [cytosol] → ADP [cytosol] + dGDP [mitochondrion] | several | - | SLC25A19 | -
HMR_7843 | dCTP [cytosol] + dGDP [mitochondrion] → dCTP [mitochondrion] + dGDP [cytosol] | several | - | SLC25A19 | -
HMR_7851 | dGDP [mitochondrion] + dGTP [cytosol] → dGDP [cytosol] + dGTP [mitochondrion] | several | - | SLC25A19 | -
HMR_7853 | dATP [cytosol] + dGDP [mitochondrion] → dATP [mitochondrion] + dGDP [cytosol] | several | - | SLC25A19 | -
HMR_8745 | hydroxide [cytosol] + thiamin-P [mitochondrion] ⇌ hydroxide [mitochondrion] + thiamin-P [cytosol] | several | - | - | -
HMR_8747 | 2 hydroxide [mitochondrion] + thiamin-PP [cytosol] → 2 hydroxide [cytosol] + thiamin-PP [mitochondrion] | several | - | - | -

Subsystem: Transport, mitochondrial